EMBL GEMs Fusobacterium perfoetens ATCC 29250: Amino acids and related molecules
Organism: Fusobacterium perfoetens ATCC 29250
5 reactions and 3 genes.
The model file names no subsystems; reactions are grouped by the subsystem or pathway that their identifiers have in BiGG, VMH, KEGG or MetaCyc, so a group may be only a fragment of its pathway.

- Acetyl-CoA + H2O + 2,3,4,5-Tetrahydrodipicolinate → CoA + N Acetyl L 2 amino 6 oxopimelate in the cytosol. Tetrahydrodipicolinate acetyltransferase (EC 2.3.1.-, 2.3.1.89), encoded by dapD [WP_027128308_1].
- L-Glutamate + N Acetyl L 2 amino 6 oxopimelate → 2-Oxoglutarate + N6 Acetyl LL 2 6 diaminopimelate in the cytosol. Acetyl L L diaminopimelate aminotransferase, encoded by T364_RS0103250 [WP_027128307_1].
- H2O + N6 Acetyl LL 2 6 diaminopimelate ⇌ LL-2,6-Diaminoheptanedioate + Acetate in the cytosol. N6 acetyl LL 2 6 diaminoheptanedioate amidohydrolase, no gene assigned.
- H2O + 4-Imidazolone-5-propanoate → N-Formimidoyl-L-glutamate in the cytosol. Imidazolonepropionase (EC 3.5.2, 3.5.2.7), encoded by hutI [WP_027127971_1].
- H2O + S-Ribosyl-L-homocysteine → L-Homocysteine + D-Ribose in the cytosol. 5 deoxyribos 5 ylhomocysteinase (EC 4.4.1.21), no gene assigned.